Escherichia coli K12 SEED model (migp11/consistency-analysis): Pyruvate metabolism I: anaplerotic reactions, PEP
Organism: Escherichia coli K-12
6 reactions and 7 genes.

1. (R)-Malate:NAD+ oxidoreductase (decarboxylating), EC 1.1.1.83
   NAD + D-Malate => NADH + CO2 + Pyruvate  (cytosol)
   Genes: peg.1783

2. ATP:pyruvate O2-phosphotransferase, EC 2.7.1.40
   ATP + Pyruvate <=> ADP + Phosphoenolpyruvate  (cytosol)
   Genes: (peg.1660) or (peg.1838)

3. ATP:pyruvate,water phosphotransferase, EC 2.7.9.2
   H2O + ATP + Pyruvate => Phosphate + AMP + Phosphoenolpyruvate + H+  (cytosol)
   Genes: peg.1686

4. (S)-Malate:NADP+ oxidoreductase(oxaloacetate-decarboxylating), EC 1.1.1.38
   NAD + 2-Hydroxybutanedioic acid => NADH + CO2 + Pyruvate  (cytosol)
   Genes: peg.1466

5. (S)-Malate:NADP+ oxidoreductase(oxaloacetate-decarboxylating), EC 1.1.1.38
   NADP + 2-Hydroxybutanedioic acid => NADPH + CO2 + Pyruvate  (cytosol)
   Genes: peg.2431

6. ATP:oxaloacetate carboxy-lyase (transphosphorylating), EC 4.1.1.49
   ATP + Oxaloacetate + H+ => ADP + CO2 + Phosphoenolpyruvate  (cytosol)
   Genes: peg.3338